One subsystem of filtered-Reactions.tbl (DriesClose/Validation-PaRMMoSaHN), a genome-scale metabolic model of an organism or community that the file does not name: 28 reactions and 5 genes.

- H+ + NADH + But-2-enoyl-[acyl-carrier protein] → NAD + Butyryl-ACP in the cytosol. Butyryl-[acyl-carrier protein]:malonyl-CoA C-acyltransferase(decarboxylating, oxoacyl- and enoyl-reducing) (EC 2.3.1.86), encoded by KMAKEL_15470 or KMAKEL_19540.
- H+ + Butyryl-ACP + Malonyl-acyl-carrierprotein- → CO2 + 3-Oxohexanoyl-[acp] + ACP in the cytosol. butyryl-[acyl-carrier protein]:malonyl-[acyl-carrier-protein] C-acyltransferase (decarboxylating) (EC 2.3.1.179, 2.3.1.41), encoded by KMAKEL_15470 or KMAKEL_15480 or KMAKEL_19540 or KMAKEL_19550 or KMAKEL_19555.
- NADP + D-3-Hydroxyhexanoyl-[acp] ⇌ H+ + NADPH + 3-Oxohexanoyl-[acp] in the cytosol. (3R)-3-Hydroxyhexanoyl-[acyl-carrier-protein]:NADP+ oxidoreductase (EC 2.3.1.86), encoded by KMAKEL_15470 or KMAKEL_19540.
- Acetyl-CoA + ACP ⇌ CoA + Acetyl-ACP in the cytosol. acetyl-CoA:[acyl-carrier-protein] S-acetyltransferase (EC 2.3.1.86), encoded by KMAKEL_15470 or KMAKEL_19540.
- H+ + Malonyl-acyl-carrierprotein- + Acetyl-ACP → CO2 + Acetoacetyl-ACP + ACP in the cytosol. Acyl-[acyl-carrier-protein]:malonyl-[acyl-carrier-protein] C-acyltransferase (decarboxylating) (EC 2.3.1.179, 2.3.1.41), encoded by KMAKEL_15470 or KMAKEL_15480 or KMAKEL_19540 or KMAKEL_19550 or KMAKEL_19555.
- NADP + (R)-3-Hydroxybutanoyl-[acyl-carrier protein] ⇌ H+ + NADPH + Acetoacetyl-ACP in the cytosol. (3R)-3-Hydroxybutanoyl-[acyl-carrier protein]:NADP+ oxidoreductase (EC 2.3.1.86), encoded by KMAKEL_15470 or KMAKEL_19540.
- Malonyl-CoA + ACP → CoA + Malonyl-acyl-carrierprotein- in the cytosol. Malonyl-CoA:[acyl-carrier-protein] S-malonyltransferase (EC 2.3.1.39), encoded by KMAKEL_15470 or KMAKEL_19540.
- H+ + Octanoyl-ACP + Malonyl-acyl-carrierprotein- → CO2 + 3-oxodecanoyl-acp + ACP in the cytosol. Octanoyl-[acyl-carrier protein]:malonyl-[acyl-carrier-protein] C-acyltransferase (decarboxylating) (EC 2.3.1.179, 2.3.1.41), encoded by KMAKEL_15470 or KMAKEL_15480 or KMAKEL_19540 or KMAKEL_19550 or KMAKEL_19555.
- H+ + NADPH + 3-oxodecanoyl-acp → NADP + (R)-3-Hydroxydecanoyl-[acyl-carrier protein] in the cytosol. (3R)-3-Hydroxydecanoyl-[acyl-carrier-protein]:NADP+ oxidoreductase (EC 2.3.1.86), encoded by KMAKEL_15470 or KMAKEL_19540.
- (R)-3-Hydroxydecanoyl-[acyl-carrier protein] ⇌ H2O + (2E)-Decenoyl-[acp] in the cytosol. (3R)-3-Hydroxybutanoyl-[acyl-carrier-protein] hydro-lyase (EC 2.3.1.86), encoded by KMAKEL_15470 or KMAKEL_19540.
- H+ + NADH + (2E)-Decenoyl-[acp] → NAD + Decanoyl-ACP in the cytosol. Decanoyl-[acyl-carrier protein]:malonyl-CoA C-acyltransferase(decarboxylating, oxoacyl- and enoyl-reducing) (EC 2.3.1.86), encoded by KMAKEL_15470 or KMAKEL_19540.
- H+ + Decanoyl-ACP + Malonyl-acyl-carrierprotein- → CO2 + 3-oxododecanoyl-acp + ACP in the cytosol. Decanoyl-[acyl-carrier protein]:malonyl-[acyl-carrier-protein] C-acyltransferase (decarboxylating) (EC 2.3.1.179, 2.3.1.41), encoded by KMAKEL_15470 or KMAKEL_15480 or KMAKEL_19540 or KMAKEL_19550 or KMAKEL_19555.
- NADP + D-3-Hydroxydodecanoyl-[acp] ⇌ H+ + NADPH + 3-oxododecanoyl-acp in the cytosol. (3R)-3-Hydroxydodecanoyl-[acyl-carrier-protein]:NADP+ oxidoreductase (EC 2.3.1.86), encoded by KMAKEL_15470 or KMAKEL_19540.
- H+ + Myristoyl-ACP + Malonyl-acyl-carrierprotein- → CO2 + 3-oxohexadecanoyl-acp + ACP in the cytosol. Tetradecanoyl-[acyl-carrier protein]:malonyl-[acyl-carrier-protein] C-acyltransferase (decarboxylating) (EC 2.3.1.179, 2.3.1.41), encoded by KMAKEL_15470 or KMAKEL_15480 or KMAKEL_19540 or KMAKEL_19550 or KMAKEL_19555.
- NADP + R-3-hydroxypalmitoyl-acyl-carrierprotein- ⇌ H+ + NADPH + 3-oxohexadecanoyl-acp in the cytosol. (3R)-3-Hydroxypalmitoyl-[acyl-carrier-protein]:NADP+ oxidoreductase (EC 2.3.1.86), encoded by KMAKEL_15470 or KMAKEL_19540.
- H+ + Dodecanoyl-ACP + Malonyl-acyl-carrierprotein- → CO2 + 3-oxotetradecanoyl-acp + ACP in the cytosol. dodecanoyl-[acyl-carrier-protein]:malonyl-[acyl-carrier-protein] C-acyltransferase (decarboxylating) (EC 2.3.1.179, 2.3.1.41), encoded by KMAKEL_15470 or KMAKEL_15480 or KMAKEL_19540 or KMAKEL_19550 or KMAKEL_19555.
- NADP + HMA ⇌ H+ + NADPH + 3-oxotetradecanoyl-acp in the cytosol. (3R)-3-Hydroxytetradecanoyl-[acyl-carrier-protein]:NADP+ oxidoreductase (EC 2.3.1.86), encoded by KMAKEL_15470 or KMAKEL_19540.
- H+ + Hexanoyl-ACP + Malonyl-acyl-carrierprotein- → CO2 + 3-oxooctanoyl-acp + ACP in the cytosol. hexanoyl-[acyl-carrier protein]:malonyl-[acyl-carrier-protein] C-acyltransferase (decarboxylating) (EC 2.3.1.179, 2.3.1.41), encoded by KMAKEL_15470 or KMAKEL_15480 or KMAKEL_19540 or KMAKEL_19550 or KMAKEL_19555.
- NADP + (R)-3-Hydroxyoctanoyl-[acyl-carrier protein] ⇌ H+ + NADPH + 3-oxooctanoyl-acp in the cytosol. (3R)-3-Hydroxyoctanoyl-[acyl-carrier-protein]:NADP+ oxidoreductase (EC 2.3.1.86), encoded by KMAKEL_15470 or KMAKEL_19540.
- H+ + NADH + (2E)-Dodecenoyl-[acp] → NAD + Dodecanoyl-ACP in the cytosol. Dodecanoyl-[acyl-carrier protein]:malonyl-CoA C-acyltransferase(decarboxylating, oxoacyl- and enoyl-reducing) (EC 2.3.1.86), encoded by KMAKEL_15470 or KMAKEL_19540.
- D-3-Hydroxyhexanoyl-[acp] ⇌ H2O + (2E)-Hexenoyl-[acp] in the cytosol. (3R)-3-Hydroxybutanoyl-[acyl-carrier-protein] hydro-lyase (EC 2.3.1.86), encoded by KMAKEL_15470 or KMAKEL_19540.
- H+ + NADH + (2E)-Hexenoyl-[acp] → NAD + Hexanoyl-ACP in the cytosol. Hexanoyl-[acyl-carrier protein]:malonyl-CoA C-acyltransferase(decarboxylating, oxoacyl- and enoyl-reducing) (EC 2.3.1.86), encoded by KMAKEL_15470 or KMAKEL_19540.
- R-3-hydroxypalmitoyl-acyl-carrierprotein- ⇌ H2O + (2E)-Hexadecenoyl-[acp] in the cytosol. (3R)-3-Hydroxypalmitoyl-[acyl-carrier-protein] hydro-lyase (EC 2.3.1.86), encoded by KMAKEL_15470 or KMAKEL_19540.
- H+ + NADH + (2E)-Hexadecenoyl-[acp] → NAD + hexadecanoyl-acp in the cytosol. Hexadecanoyl-[acyl-carrier protein]:malonyl-CoA C-acyltransferase(decarboxylating, oxoacyl- and enoyl-reducing) (EC 2.3.1.86), encoded by KMAKEL_15470 or KMAKEL_19540.
- (R)-3-Hydroxyoctanoyl-[acyl-carrier protein] → H2O + (2E)-Octenoyl-[acp] in the cytosol. (3R)-3-Hydroxybutanoyl-[acyl-carrier-protein] hydro-lyase (EC 2.3.1.86), encoded by KMAKEL_15470 or KMAKEL_19540.
- H+ + NADH + (2E)-Octenoyl-[acp] → NAD + Octanoyl-ACP in the cytosol. Octanoyl-[acyl-carrier protein]:malonyl-CoA C-acyltransferase(decarboxylating, oxoacyl- and enoyl-reducing) (EC 2.3.1.86), encoded by KMAKEL_15470 or KMAKEL_19540.
- HMA ⇌ H2O + (2E)-Tetradecenoyl-[acp] in the cytosol. (3R)-3-Hydroxypalmitoyl-[acyl-carrier-protein] hydro-lyase (EC 2.3.1.86), encoded by KMAKEL_15470 or KMAKEL_19540.
- H+ + NADH + (2E)-Tetradecenoyl-[acp] → NAD + Myristoyl-ACP in the cytosol. Tetradecanoyl-[acyl-carrier protein]:malonyl-CoA C-acyltransferase(decarboxylating, oxoacyl- and enoyl-reducing) (EC 2.3.1.86), encoded by KMAKEL_15470 or KMAKEL_19540.

Genes: KMAKEL_15470, KMAKEL_19540, KMAKEL_15480, KMAKEL_19550, KMAKEL_19555

Subsystem: stearate biosynthesis III (fungi)